iPS189 (cdanielmachado/carveme_paper): genome-scale metabolic model of Mycoplasmoides genitalium G37
File iPS189.xml in the GitHub repository cdanielmachado/carveme_paper.

The model has 351 reactions, 346 metabolites and 125 genes. Metabolites by compartment: cytoplasm 261, extracellular 85.
The model file names no subsystems; reactions are grouped by the subsystem or pathway that their identifiers have in BiGG, VMH, KEGG or MetaCyc, so a group may be only a fragment of its pathway.

Subsystems (reactions, genes):
- Transport: 66, 18
- Exchange/demand reaction: 51, 0
- Nucleotide Salvage Pathway: 45, 17
- Exchange and demand reactions: 36, 0
- Reactions with no subsystem: 25, 18
- tRNA charging: 19, 20
- Transport, extracellular: 17, 6
- Amino Acid Metabolism: 14, 0
- Glycolysis / Gluconeogenesis: 11, 12
- Cofactor and Prosthetic Group Biosynthesis: 10, 9
- Alternate Carbon Metabolism: 7, 3
- Pentose phosphate pathway: 6, 5
- Cell Envelope Biosynthesis: 5, 1
- Oxidative Phosphorylation: 4, 10
- Nucleotide interconversion: 3, 3
- Folate Metabolism: 3, 2
- Cell Wall/Membrane/Envelope Metabolism: 2, 1
- Pyruvate metabolism: 2, 2
- Glycerophospholipid metabolism: 2, 2
- Transport, Inner Membrane: 1, 2
- Purine and Pyrimidine Biosynthesis: 1, 1
- Transport, Vacuolar: 1, 0
- Cell wall biosynthesis: 1, 1
- Cell wall: 1, 1
- Carbohydrates and related molecules: 1, 1
- Nucleotide Metabolism: 1, 1
- Biomass and maintenance functions: 1, 0
- Methionine Metabolism: 1, 1
- Purine metabolism: 1, 0
- Histidine metabolism: 1, 1
- Thiamine metabolism: 1, 0
- Butanoate metabolism: 1, 1
- Inositol Metabolism: 1, 0
- Pyrimidine catabolism: 1, 1
- Fructose and mannose metabolism: 1, 1
- Galactose metabolism: 1, 1
- Glutamate metabolism: 1, 0
- Anaplerotic Reactions: 1, 1
- Central Metabolism: 1, 0
- Pyrimidine metabolism: 1, 1
- Translation: 1, 2
- Aminosugars metabolism: 1, 1

Biomass reaction Biomass Reaction: 9.857 ATP + 5.714 H2O + 0.0032 Calcium + 0.003158 Co2+ + 0.003158 Cu2+ + 0.007106 Fe2+ + 0.0034 Fe3+ + 0.003158 Mn2+ + 0.003158 Molybdate + 0.003158 Nickel + 0.035 Putrescine + 0.007 Spermidine + 0.1017 Magnesium + 0.004737 Chloride + 0.000576 Coenzyme A + 0.023 dATP + 0.0174 dGTP + 0.0622 GTP + 0.7063 Potassium + 0.003158 Zinc + 0.000223 Riboflavin + 0.003948 Sulfate + 0.011843 Ammonium + 0.0003 Menaquinol 7 + 0.0162 Nicotinamide adenine dinucleotide + 0.0005 minor teichoic acid (acetylgalactosamine glucose phosphate, n=30) + 0.0002 teichuronic acid (GlcA + GalNac, 45 repeating unit) + 0.0004 10-Formyltetrahydrofolate + 0.1133 L-Methionyl-tRNA (Met) + 0.0057 N-Formylmethionyl-tRNA + 0.000223 5,6,7,8-Tetrahydrofolate + 0.0384 CTP + 0.000223 S-Adenosyl-L-methionine + 0.0009 Nicotinamide adenine dinucleotide phosphate + 0.0415 UTP + 0.2669 L-Alanyl-tRNA(Ala) + 0.193 L-Arginyl-tRNA(Arg) + 0.148 L-Asparaginyl-tRNA(Asn) + 0.148 L-Aspartyl-tRNA(Asp) + 0.0567 L-Cysteinyl-tRNA(Cys) + 0.0174 dCTP + 0.0229 dTTP + 0.000223 Flavin adenine dinucleotide oxidized + 0.2604 L-Glutamyl-tRNA(Glu) + 0.2603 L-Glutaminyl-tRNA(Gln) + 0.4083 Glycyl-tRNA(Gly) + 0.0817 L-Histidyl-tRNA(His) + 0.2699 L-Isoleucyl-tRNA(Ile) + 0.3464 L-Leucyl-tRNA(Leu) + 0.3231 L-Lysine-tRNA (Lys) + 0.1759 L-Phenylalanyl-tRNA(Phe) + 0.1606 L-Prolyl-tRNA(Pro) + 0.000223 Pyridoxal 5'-phosphate + 0.2162 L-Seryl-tRNA(Ser) + 0.000223 Thiamine diphosphate + 0.1863 L-Threonyl-tRNA(Thr) + 0.0543 L-Tryptophanyl-tRNA(Trp) + 0.1108 L-Tyrosyl-tRNA(Tyr) + 0.3067 L-Valyl-tRNA(Val) + 0.0002 triglucosyl-1,2 diacylglycerol + 0.000223 5,10-Methylenetetrahydrofolate => 9.8065 H+ + 9.8065 ADP + 9.7921 Phosphate + 0.2724 Diphosphate + 0.2669 tRNA(Ala) + 0.193 tRNA(Arg) + 0.148 tRNA(Asn) + 0.148 tRNA(Asp) + 0.0567 tRNA(Cys) + 0.5207 tRNA (Glu) + 0.4083 tRNA(Gly) + 0.0817 tRNA(His) + 0.2699 tRNA(Ile) + 0.3464 tRNA(Leu) + 0.3231 tRNA(Lys) + 0.119 tRNA(Met) + 0.1759 tRNA(Phe) + 0.1606 tRNA(Pro) + 0.2162 tRNA(Ser) + 0.1863 tRNA(Thr) + 0.0543 tRNA(Trp) + 0.1108 tRNA(Tyr) + 0.3067 tRNA(Val)